Methane metabolism in Faecalibacterium prausnitzii
Subsystem of . (ModelSEED/MicrobiomeNotebooks), a genome-scale metabolic model of Faecalibacterium prausnitzii. It holds 11 reactions and 7 genes.
The model file names no subsystems; reactions are grouped by the subsystem or pathway that their identifiers have in BiGG, VMH, KEGG or MetaCyc, so a group may be only a fragment of its pathway.

1. methanol:NAD+ oxidoreductase (rxn00430_c0), EC 1.1.1.244
   NAD + Methanol <=> NADH + Formaldehyde + H+  (cytosol)
   Genes: FNMBCG_12330

2. S-(hydroxymethyl)glutathione synthase (rxn04791_c0), EC 4.4.1.22
   GSH + Formaldehyde <=> S-(Hydroxymethyl)glutathione  (cytosol)

3. 7-mercaptoheptanoylthreonine synthase (rxn10425_c0)
   ATP + L-Threonine + 7-mercaptoheptanoic acid => ADP + Phosphate + H+ + 7-mercaptoheptanoylthreonine  (cytosol)

4. coenzyme b synthatse (rxn10475_c0), EC 2.7.1.-
   7-mercaptoheptanoylthreonine + ATP => ADP + HTP  (cytosol)

5. (2S)-lactyl-2-diphospho-5'-guanosine:7,8-didemethyl-8-hydroxy-5-deazariboflavin lactylphosphotransferase (rxn16235_c0), EC 2.7.8.28
   7,8-didemethyl-8-hydroxy-5-deazariboflavin + lactyl-(2)-diphospho-(5')-guanosine => H+ + GMP + 10-[(2S,3S,4R)-5-{[(1S)-1-carboxylatoethyl phosphonato]oxy}-2,3,4-trihydroxypentyl]-8-hydroxy- 2,4-dioxo-2H,3H,4H,10H-pyrimido[4,5-b]quinolin-3-ide  (cytosol)

6. L-glutamate:coenzyme F420-0 ligase (GDP-forming) (rxn16236_c0), EC 6.3.2.31
   10-[(2S,3S,4R)-5-{[(1S)-1-carboxylatoethyl phosphonato]oxy}-2,3,4-trihydroxypentyl]-8-hydroxy- 2,4-dioxo-2H,3H,4H,10H-pyrimido[4,5-b]quinolin-3-ide + L-Glutamate + GTP => Coenzyme F420-1 + Phosphate + GDP + H+  (cytosol)

7. L-glutamate:coenzyme F420-1 ligase (GDP-forming) (rxn16237_c0), EC 6.3.2.34
   L-Glutamate + GTP + Coenzyme F420-1 => Phosphate + GDP + H+ + Coenzyme F420  (cytosol)

8. L-glutamate:coenzyme gamma-F420-2 (ADP-forming) (rxn16238_c0), EC 6.3.2.32
   Coenzyme F420 + ATP + L-Glutamate => ADP + Phosphate + H+ + 5-O-({[(2S)-1-{[(1S)-1-carboxylato-4-{[(1S)-1-carboxylato-4-{[(1S)-1,3-dicarboxylatopropyl]amino}-4-oxobutyl]amino}-4-oxobutyl]amino}-1-oxopropan-2-yl]oxy}phosphinato)-1-deoxy-1-(8-hydroxy-2,4-dioxo-2H-pyrimido[4,5-b]quinolin-3-id-10(4H)-yl)-D-ribitol  (cytosol)

9. ATP:D-fructose-6-phosphate 1-phosphotransferase (rxn00545_c0), EC 2.7.1.11
   ATP + D-fructose-6-phosphate => ADP + H+ + D-fructose-1,6-bisphosphate  (cytosol)
   Genes: FNMBCG_02985 or FNMBCG_07655 or FNMBCG_08115 or FNMBCG_08120

10. D-Fructose-1,6-bisphosphate 1-phosphohydrolase (rxn00549_c0), EC 3.1.3.11
   H2O + D-fructose-1,6-bisphosphate => Phosphate + D-fructose-6-phosphate  (cytosol)
   Genes: FNMBCG_09235

11. D-fructose-1,6-bisphosphate D-glyceraldehyde-3-phosphate-lyase (glycerone-phosphate-forming) (rxn00786_c0), EC 4.1.2.13
   D-fructose-1,6-bisphosphate <=> Glycerone-phosphate + Glyceraldehyde3-phosphate  (cytosol)
   Genes: FNMBCG_12765